Sphingolipid metabolism in Streptococcus sp. A12
Subsystem of 1759399.3 (emmamglass/PATHGENN), a genome-scale metabolic model of Streptococcus sp. A12. It holds 3 reactions and 3 genes.
The model file names no subsystems; reactions are grouped by the subsystem or pathway that their identifiers have in BiGG, VMH, KEGG or MetaCyc, so a group may be only a fragment of its pathway.
Identifiers like dol:Dole_2194 are KEGG genes, often of other species, which seem to stand in for this genome's matching genes.

1. Sphinganine Nadp 3 Oxidoreductase, EC 1.1.1.102
   Sphinganine + NADP <=> 3-Dehydrosphinganine + NADPH + H+  (cytosol)
   Genes: dol:Dole_2194

2. R06099, EC 3.2.1.23
   LacCer + H2O <=> alpha-D-Galactose + Glucocerebroside  (cytosol)
   Genes: stra:ATM98_06370

3. Sulfatide sulfohydrolase, EC 3.1.6.1, 3.1.6.8
   Sulfatide + H2O <=> Cerebroside + Sulfate + H+  (cytosol)
   Genes: vir:X953_15095